Valine, leucine and isoleucine degradation - Achromobacter xylosoxidans NBRC 15126 = ATCC 27061
KEGG pathway axn00280
Organism: Achromobacter xylosoxidans NBRC 15126 = ATCC 27061 (Prokaryotes > Bacteria > Betaproteobacteria > Achromobacter)
The steps and any description are KEGG's general ones. This genome's genes are matched to them by orthology.
Only part of this genome's gene assignments is listed here.
Class: Metabolism > Amino acid metabolism

Leucine degradation, leucine => acetoacetate + acetyl-CoA (module M00036, complete in this genome)
(1) L-Leucine <=> 4-Methyl-2-oxopentanoate. Reaction R01090.
(2) 4-Methyl-2-oxopentanoate + Enzyme N6-(lipoyl)lysine => [Dihydrolipoyllysine-residue (2-methylpropanoyl)transferase] S-(3-methylbutanoyl)dihydrolipoyllysine. 4-Methyl-2-oxopentanoate + Thiamin diphosphate <=> 3-Methyl-1-hydroxybutyl-ThPP + CO2 (R07601, EC 1.2.4.4). Catalysed by 2-oxoisovalerate dehydrogenase E1 component subunit alpha: AX27061_2358; 2-oxoisovalerate dehydrogenase E1 component subunit beta: AX27061_2359. Then: 3-Methyl-1-hydroxybutyl-ThPP + Enzyme N6-(lipoyl)lysine <=> [Dihydrolipoyllysine-residue (2-methylpropanoyl)transferase] S-(3-methylbutanoyl)dihydrolipoyllysine + Thiamin diphosphate (R07602, EC 1.2.4.4). Catalysed by 2-oxoisovalerate dehydrogenase E1 component subunit alpha: AX27061_2358; 2-oxoisovalerate dehydrogenase E1 component subunit beta: AX27061_2359.
(3) [Dihydrolipoyllysine-residue (2-methylpropanoyl)transferase] S-(3-methylbutanoyl)dihydrolipoyllysine => 3-Methylbutanoyl-CoA + Enzyme N6-(dihydrolipoyl)lysine. Reaction R04097.
(4) Enzyme N6-(dihydrolipoyl)lysine => Enzyme N6-(lipoyl)lysine. Enzyme N6-(dihydrolipoyl)lysine + NAD+ <=> Enzyme N6-(lipoyl)lysine + NADH + H+ (R07618, EC 1.8.1.4). Catalysed by dihydrolipoyl dehydrogenase: AX27061_1554, AX27061_2361, AX27061_2412, AX27061_2652, AX27061_5604.
(5) From the product of step 3: 3-Methylbutanoyl-CoA => 3-Methylcrotonyl-CoA. Reaction R04095.
(6) 3-Methylcrotonyl-CoA => 3-Methylglutaconyl-CoA. ATP + 3-Methylcrotonyl-CoA + HCO3- <=> ADP + Orthophosphate + 3-Methylglutaconyl-CoA (R04138, EC 6.4.1.4). Catalysed by 3-methylcrotonyl-CoA carboxylase beta subunit: AX27061_4752.
(7) 3-Methylglutaconyl-CoA <=> (S)-3-Hydroxy-3-methylglutaryl-CoA. (S)-3-Hydroxy-3-methylglutaryl-CoA <=> 3-Methylglutaconyl-CoA + H2O (R02085, EC 4.2.1.18). Catalysed by methylglutaconyl-CoA hydratase: AX27061_2199.
(8) (S)-3-Hydroxy-3-methylglutaryl-CoA => Acetoacetate. (S)-3-Hydroxy-3-methylglutaryl-CoA <=> Acetyl-CoA + Acetoacetate (R01360, EC 4.1.3.4). Catalysed by hydroxymethylglutaryl-CoA lyase: AX27061_5490.

Further reactions
* 3-Methyl-2-oxobutanoic acid + Thiamin diphosphate => 2-Methyl-1-hydroxypropyl-ThPP. 3-Methyl-2-oxobutanoic acid + Thiamin diphosphate <=> 2-Methyl-1-hydroxypropyl-ThPP + CO2 (R07599, EC 1.2.4.4). Catalysed by 2-oxoisovalerate dehydrogenase E1 component subunit alpha: AX27061_2358; 2-oxoisovalerate dehydrogenase E1 component subunit beta: AX27061_2359.
* 2-Methyl-1-hydroxypropyl-ThPP + Enzyme N6-(lipoyl)lysine <=> [Dihydrolipoyllysine-residue (2-methylpropanoyl)transferase] S-(2-methylpropanoyl)dihydrolipoyllysine + Thiamin diphosphate (R07600, EC 1.2.4.4). Catalysed by 2-oxoisovalerate dehydrogenase E1 component subunit alpha: AX27061_2358; 2-oxoisovalerate dehydrogenase E1 component subunit beta: AX27061_2359.
* (S)-3-Methyl-2-oxopentanoic acid + Thiamin diphosphate => 2-Methyl-1-hydroxybutyl-ThPP. (S)-3-Methyl-2-oxopentanoic acid + Thiamin diphosphate <=> 2-Methyl-1-hydroxybutyl-ThPP + CO2 (R07603, EC 1.2.4.4). Catalysed by 2-oxoisovalerate dehydrogenase E1 component subunit alpha: AX27061_2358; 2-oxoisovalerate dehydrogenase E1 component subunit beta: AX27061_2359.
* Enzyme N6-(lipoyl)lysine + 2-Methyl-1-hydroxybutyl-ThPP => [Dihydrolipoyllysine-residue (2-methylpropanoyl)transferase] S-(2-methylbutanoyl)dihydrolipoyllysine + Thiamin diphosphate. 2-Methyl-1-hydroxybutyl-ThPP + Enzyme N6-(lipoyl)lysine <=> [Dihydrolipoyllysine-residue (2-methylpropanoyl)transferase] S-(2-methylbutanoyl)dihydrolipoyllysine + Thiamin diphosphate (R07604, EC 1.2.4.4). Catalysed by 2-oxoisovalerate dehydrogenase E1 component subunit alpha: AX27061_2358; 2-oxoisovalerate dehydrogenase E1 component subunit beta: AX27061_2359.
* (S)-2-Methylbutanoyl-CoA => 2-Methylbut-2-enoyl-CoA. (S)-2-Methylbutanoyl-CoA + Acceptor <=> 2-Methylbut-2-enoyl-CoA + Reduced acceptor (R03172, EC 1.3.8.1). Catalysed by butyryl-CoA dehydrogenase: AX27061_2597.
* 2-Methylbut-2-enoyl-CoA => (2S,3S)-3-Hydroxy-2-methylbutanoyl-CoA. (2S,3S)-3-Hydroxy-2-methylbutanoyl-CoA <=> 2-Methylbut-2-enoyl-CoA + H2O (R04204, EC 4.2.1.17). Catalysed by enoyl-CoA hydratase: AX27061_0400; 3-hydroxyacyl-CoA dehydrogenase / enoyl-CoA hydratase / 3-hydroxybutyryl-CoA epimerase: AX27061_4355.
* (2S,3S)-3-Hydroxy-2-methylbutanoyl-CoA <=> 2-Methylacetoacetyl-CoA. (2S,3S)-3-Hydroxy-2-methylbutanoyl-CoA + NAD+ <=> 2-Methylacetoacetyl-CoA + NADH + H+ (R04203, EC 1.1.1.35). Catalysed by 3-hydroxyacyl-CoA dehydrogenase / enoyl-CoA hydratase / 3-hydroxybutyryl-CoA epimerase: AX27061_4355.
* Acetyl-CoA <=> Acetoacetyl-CoA. 2 Acetyl-CoA <=> CoA + Acetoacetyl-CoA (R00238, EC 2.3.1.9). Catalysed by acetyl-CoA C-acetyltransferase: AX27061_0112, AX27061_0119, AX27061_2310, AX27061_3311, AX27061_4084, AX27061_4091, AX27061_4354, AX27061_4634.
* 2-Methylpropanoyl-CoA => 2-Methylprop-2-enoyl-CoA. 2-Methylpropanoyl-CoA + Acceptor <=> 2-Methylprop-2-enoyl-CoA + Reduced acceptor (R02661, EC 1.3.8.1). Catalysed by butyryl-CoA dehydrogenase: AX27061_2597.
* 2-Methylprop-2-enoyl-CoA => (S)-3-Hydroxyisobutyryl-CoA. 2-Methylprop-2-enoyl-CoA + H2O <=> (S)-3-Hydroxyisobutyryl-CoA (R04224, EC 4.2.1.17). Catalysed by enoyl-CoA hydratase: AX27061_0400; 3-hydroxyacyl-CoA dehydrogenase / enoyl-CoA hydratase / 3-hydroxybutyryl-CoA epimerase: AX27061_4355.
* (S)-Methylmalonate semialdehyde => Methylmalonate. (S)-Methylmalonate semialdehyde + NAD+ + H2O <=> Methylmalonate + NADH + H+ (R03869, EC 1.2.1.3). Catalysed by aldehyde dehydrogenase (NAD+): AX27061_2344.
* Methylmalonate => (R)-Methylmalonyl-CoA. Methylmalonate + CoA + ATP <=> (R)-Methylmalonyl-CoA + AMP + Diphosphate (R03383, EC 6.2.1.-). Catalysed by malonyl-CoA/methylmalonyl-CoA synthetase: AX27061_4629.
* 3-Methylcrotonyl-CoA <=> 3-Hydroxyisovaleryl-CoA. 3-Hydroxyisovaleryl-CoA <=> 3-Methylcrotonyl-CoA + H2O (R04137, EC 4.2.1.17). Catalysed by enoyl-CoA hydratase: AX27061_0400; 3-hydroxyacyl-CoA dehydrogenase / enoyl-CoA hydratase / 3-hydroxybutyryl-CoA epimerase: AX27061_4355.
* L-3-Aminoisobutanoate <=> (S)-Methylmalonate semialdehyde. L-Alanine + (S)-Methylmalonate semialdehyde <=> Pyruvate + L-3-Aminoisobutanoate (R04187, EC 2.6.1.18). Catalysed by beta-alanine--pyruvate transaminase: AX27061_1496, AX27061_5379.

Modules complete in this genome
* Leucine degradation, leucine => acetoacetate + acetyl-CoA (M00036)
